Cell wall biosynthesis in Enterococcus faecalis B1719
Subsystem of AGORA2 Enterococcus faecalis B1719, a genome-scale metabolic model of Enterococcus faecalis B1719, version 2.01. It holds 64 reactions and 29 genes.

1. CDP-glycerol polyglycerophosphate glycerophosphotransferase
   N-Acetyl-beta-D-mannosaminyl-1,4-N-acetyl-D- glucosaminyldiphosphoundecaprenol + 45 CDPglycerol ⇌ 45 CMP + 45 H+ + Prenol-45n teichoic acid  (cytosol)
   Genes: S9I_RS15845 and S9I_RS09770
   MetaNetX MNXR28650

2. D-alanine-polyphosphoribitol ligase
   45 D-alanine + 45 ATP + Prenol-45n teichoic acid → 45 AMP + 45 H2O + 45 Diphosphate + Prenol-45n teichoic acid-alanine substituted  (cytosol)
   Genes: S9I_RS16855 and S9I_RS16850 and S9I_RS16860 and S9I_RS16845
   MetaNetX MNXR28649

3. Teichoic acid D-alanine substituted export
   Peptidoglycan polymer (n-1 subunits) + Prenol-45n teichoic acid-alanine substituted ⇌ glycerol teichoic acid (n=45), linked, D-ala substituted + Undecaprenyl phosphate  (cytosol)
   Genes: (S9I_RS14620 or S9I_RS15810) and (S9I_RS14625 or S9I_RS15805)
   MetaNetX MNXR28654

4. UDP-N-acetylglucosamine:undecaprenylphosphate N-acetylglucosamine -1-phosphate transferase, EC 2.7.8.33
   UDP-N-acetyl-alpha-D-glucosamine(2-) + Undecaprenyl phosphate → UMP + Undecaprenyl diphospho N-acetyl-glucosamine  (cytosol)
   Genes: S9I_RS14685
   MetaNetX MNXR81467

5. Minor teichoic acid synthesis (n=30)
   H2O + 30 UDP-N-acetyl-D-galactosamine(2-) + 30 UDPglucose ⇌ minor teichoic acid (acetylgalactosamine glucose phosphate, n=30) + 30 UDP + 30 UMP  (cytosol)
   MetaNetX MNXR84311

6. phospho-N-acetylmuramoyl-pentapeptide-transferase (gamma-glutamate), EC 2.7.8.13
   UDP-N-acetylmuramoyl-L-alanyl-gamma-D-glutamyl-L-lysyl-D-alanyl-D-alanine + Undecaprenyl phosphate → Undecaprenyl-diphospho-N-acetylmuramoyl-L-alanyl-gamma-D-glutamyl-L-lysyl-D-alanyl-D-alanine + UMP  (cytosol)
   Genes: S9I_RS08810
   MetaNetX MNXR55822

7. UDP-N-acetylglucosamine-N-acetylmuramyl-(pentapeptide)pyrophosphoryl-undecaprenol N-acetylglucosamine transferase, EC 2.4.1.227
   Undecaprenyl-diphospho-N-acetylmuramoyl-L-alanyl-gamma-D-glutamyl-L-lysyl-D-alanyl-D-alanine + UDP-N-acetyl-alpha-D-glucosamine(2-) → H+ + Undecaprenyl-diphospho-N-acetylmuramoyl-(N-acetylglucosamine)-L-alanyl-gamma-D-glutamyl-L-lysyl-D-alanyl-D-alanine + UDP  (cytosol)
   Genes: S9I_RS08820
   MetaNetX MNXR55984

8. glutamine synthetase (uaaGgla), EC 6.3.1.2
   ATP + Ammonium + Undecaprenyl-diphospho-N-acetylmuramoyl-(N-acetylglucosamine)-L-alanyl-gamma-D-glutamyl-L-lysyl-D-alanyl-D-alanine → ADP + H+ + phosphate + Undecaprenyl-diphospho-N-acetylmuramoyl-(N-acetylglucosamine)-L-alanyl-D-isoglutaminyl-L-lysyl-D-alanyl-D-alanine  (cytosol)
   Genes: S9I_RS14510
   MetaNetX MNXR83020

9. phospho-N-acetylmuramoyl-pentapeptide-transferase (meso-2,6-diaminopimelate), EC 2.7.8.13
   Undecaprenyl phosphate + UDP-N-acetylmuramoyl-L-alanyl-D-glutamyl-meso-2,6-diaminopimeloyl-D-alanyl-D-alanine → Undecaprenyl-diphospho-N-acetylmuramoyl-L-alanyl-D-glutamyl-meso-2,6-diaminopimeloyl-D-alanyl-D-alanine + UMP  (cytosol)
   Genes: S9I_RS08810
   MetaNetX MNXR4101

10. UDP-N-acetylglucosamine-N-acetylmuramyl-(pentapeptide)pyrophosphoryl-undecaprenol N-acetylglucosamine transferase, EC 2.4.1.227
   UDP-N-acetyl-alpha-D-glucosamine(2-) + Undecaprenyl-diphospho-N-acetylmuramoyl-L-alanyl-D-glutamyl-meso-2,6-diaminopimeloyl-D-alanyl-D-alanine → H+ + Undecaprenyl-diphospho-N-acetylmuramoyl-(N-acetylglucosamine)-L-ala-D-glu-meso-2,6-diaminopimeloyl-D-ala-D-ala + UDP  (cytosol)
   Genes: S9I_RS08820
   MetaNetX MNXR55985

11. glutamine synthetase (uaagmda), EC 6.3.1.2
   ATP + Ammonium + Undecaprenyl-diphospho-N-acetylmuramoyl-(N-acetylglucosamine)-L-ala-D-glu-meso-2,6-diaminopimeloyl-D-ala-D-ala → ADP + H+ + phosphate + Undecaprenyl-diphospho-N-acetylmuramoyl-(N-acetylglucosamine)-L-alanyl-D-glutaminyl-meso-2,6-diaminopimeloyl-D-alanyl-D-alanine  (cytosol)
   Genes: S9I_RS14510
   MetaNetX MNXR83021

12. Peptidoglycan subunit synthesis
   Peptidoglycan polymer (n-1 subunits) + H+ + Undecaprenyl-diphospho-N-acetylmuramoyl-(N-acetylglucosamine)-L-ala-D-glu-meso-2,6-diaminopimeloyl-D-ala-D-ala → Peptidoglycan polymer (n subunits) + CO2 + Undecaprenyl diphosphate  (cytosol)
   Genes: S9I_RS09650 or S9I_RS07340 or S9I_RS12500
   MetaNetX MNXR67415

13. undecaprenyl-diphosphatase, EC 3.6.1.27
   H2O + Undecaprenyl diphosphate → H+ + phosphate + Undecaprenyl phosphate  (cytosol)
   Genes: S9I_RS15585
   MetaNetX MNXR55989

14. Teichoic acid glucose substituted export
   Peptidoglycan polymer (n-1 subunits) + Prenol-45n teichoic acid-glucose substituted ⇌ glycerol teichoic acid (n=45), linked, glucose substituted + Undecaprenyl phosphate  (cytosol)
   Genes: (S9I_RS15810 or S9I_RS14620) and (S9I_RS15805 or S9I_RS14625)
   MetaNetX MNXR28653

15. Teichoic acid unsubstituted export
   Peptidoglycan polymer (n-1 subunits) + Prenol-45n teichoic acid ⇌ glycerol teichoic acid (n=45), linked, unsubstituted + Undecaprenyl phosphate  (cytosol)
   Genes: (S9I_RS15810 or S9I_RS14620) and (S9I_RS15805 or S9I_RS14625)
   MetaNetX MNXR28652

16. Polyglycerol-phosphate alpha-glucosyltransferase
   Prenol-45n teichoic acid + 45 UDPglucose ⇌ 45 H+ + Prenol-45n teichoic acid-glucose substituted + 45 UDP  (cytosol)
   MetaNetX MNXR80491

17. Ethanolamine ammonia-lyase, EC 4.3.1.7
   Ethanolamine → Acetaldehyde + Ammonium  (cytosol)
   Genes: S9I_RS11975 or S9I_RS11970
   Rhea 15316; KEGG R00749; MetaNetX MNXR97968

18. glucosamine-1-phosphate N-acetyltransferase, EC 2.3.1.157
   Acetyl-CoA + D-Glucosamine 1-phosphate → N-Acetyl-D-glucosamine 1-phosphate + CoA + H+  (cytosol)
   Genes: 1157350.3.101_5_4.peg
   MetaNetX MNXR2417

19. glutamine synthetase (uaaAgld), EC 6.3.1.2
   ATP + Ammonium + Undecaprenyl-diphospho-N-acetylmuramoyl-(N-acetylglucosamine)-L-alanyl-D-glutamyl-L-lysyl-D-alanyl-D-alanine → ADP + H+ + phosphate + Undecaprenyl-diphospho-N-acetylmuramoyl-(N-acetylglucosamine)-L-alanyl-D-glutaminyl-L-lysyl-D-alanyl-D-alanine  (cytosol)
   Genes: S9I_RS14510
   MetaNetX MNXR83019

20. Hexadecanoyl(palmitoyl)-glycerol-3-phosphate O-acyltransferase
   Glycerol 3-phosphate + fa6coa,Iso-C16:0 CoA Isohexadecanoyl-CoA ⇌ 1-hexadecanoyl-sn-glycerol 3-phosphate + CoA  (cytosol)
   Genes: S9I_RS12030 and S9I_RS18950
   MetaNetX MNXR80496

21. isoheptadecanoyl-UDP-glucosyltransferase (monoglucosyl)
   1,2-Diisoheptadecanoyl-sn-glycerol + UDPglucose ⇌ H+ + Monoglucosyl-1,2 diisoheptadecanoylglycerol + UDP  (cytosol)
   MetaNetX MNXR80528

22. isoheptadecanoyl-UDP-glucosyltransferase (diglucosyl)
   Monoglucosyl-1,2 diisoheptadecanoylglycerol + UDPglucose ⇌ Diglucosyl-1,2 diisoheptadecanoylglycerol + H+ + UDP  (cytosol)
   MetaNetX MNXR80519

23. isoheptadecanoyl-lipoteichoic acid synthesis (n=24), linked, unsubstituted, EC 2.7.8.12
   24 CDPglycerol + Diglucosyl-1,2 diisoheptadecanoylglycerol ⇌ 24 CMP + 24 H+ + Isoheptadecanoyllipoteichoic acid (n=24), linked, unsubstituted  (cytosol)
   Genes: S9I_RS15845
   MetaNetX MNXR28749

24. Isoheptadecanoyl-lipoteichoic acid synthesis n=24 linked glucose substituted
   Isoheptadecanoyllipoteichoic acid (n=24), linked, unsubstituted + 24 UDPglucose ⇌ 24 H+ + Isoheptadecanoyllipoteichoic acid (n=24), linked, glucose substituted + 24 UDP  (cytosol)
   MetaNetX MNXR80537

25. Isoheptadecanoyl-lipoteichoic acid synthesis n=24 unlinked D-alanine substituted
   24 D-alanine + 24 ATP + Isoheptadecanoyllipoteichoic acid (n=24), linked, unsubstituted → 24 AMP + 24 H2O + Isoheptadecanoyllipoteichoic acid (n=24), linked, D-alanine substituted + 24 Diphosphate  (cytosol)
   Genes: S9I_RS16845
   MetaNetX MNXR28776

26. isoheptadecanoyl-lipoteichoic acid synthesis (n=24), linked, N-acetylglucosamine substituted, EC 2.7.8.-
   Isoheptadecanoyllipoteichoic acid (n=24), linked, unsubstituted + 24 UDP-N-acetyl-alpha-D-glucosamine(2-) ⇌ 24 H+ + Isoheptadecanoyllipoteichoic acid (n=24), linked, N-acetyl-D-glucosamine + 24 UDP  (cytosol)
   Genes: S9I_RS14685
   MetaNetX MNXR67457

27. phosphoglucosamine mutase, EC 5.4.2.10
   D-Glucosamine 1-phosphate ⇌ D-Glucosamine 6-phosphate  (cytosol)
   Genes: 1157350.3.2087_3.peg
   MetaNetX MNXR4183

28. Stearoyl-glycerol-3-phosphate O-acyltransferase
   Glycerol 3-phosphate + Stearoyl-CoA (n-C18:0CoA) → 1-octadecanoyl-sn-glycerol 3-phosphate + CoA  (cytosol)
   Genes: S9I_RS18950 and S9I_RS12030
   MetaNetX MNXR92341

29. Stearoyl-UDP-glucosyltransferase monoglucosyl
   1,2-Diacyl-sn-glycerol (dioctadecanoyl, n-C18:0) + UDPglucose → H+ + Monoglucosyl-1,2 distearoylglycerol + UDP  (cytosol)
   MetaNetX MNXR94335

30. Stearoyl-UDP-glucosyltransferase diglucosyl
   Monoglucosyl-1,2 distearoylglycerol + UDPglucose → Diglucosyl-1,2 distearoylglycerol + H+ + UDP  (cytosol)
   MetaNetX MNXR80518

31. stearoyl-lipoteichoic acid synthesis (n=24), linked, unsubstituted, EC 2.7.8.12
   24 CDPglycerol + Diglucosyl-1,2 distearoylglycerol ⇌ 24 CMP + 24 H+ + Stearoyllipoteichoic acid (n=24), linked, unsubstituted  (cytosol)
   Genes: S9I_RS15845
   MetaNetX MNXR28748

32. Stearoyl-lipoteichoic acsd synthesis n=24 linked glucose substituted
   Stearoyllipoteichoic acid (n=24), linked, unsubstituted + 24 UDPglucose ⇌ 24 H+ + Stearoyllipoteichoic acid (n=24), linked, glucose substituted + 24 UDP  (cytosol)
   MetaNetX MNXR80536

33. Stearoyl-lipoteichoic acid synthesis n=24 unlinked D-alanine substituted
   24 D-alanine + 24 ATP + Stearoyllipoteichoic acid (n=24), linked, unsubstituted → 24 AMP + 24 H2O + 24 Diphosphate + Stearoyllipoteichoic acid (n=24), linked, D-alanine substituted  (cytosol)
   Genes: S9I_RS16845
   MetaNetX MNXR28775

34. stearoyl-lipoteichoic acid synthesis (n=24), linked, N-acetylglucosamine substituted, EC 2.7.8.-
   Stearoyllipoteichoic acid (n=24), linked, unsubstituted + 24 UDP-N-acetyl-alpha-D-glucosamine(2-) ⇌ 24 H+ + Stearoyllipoteichoic acid (n=24), linked, N-acetyl-D-glucosamine + 24 UDP  (cytosol)
   Genes: S9I_RS14685
   MetaNetX MNXR67456

35. Tetradecanoyl-CoA(myristoyl)-glycerol-3-phosphate O-acyltransferase
   Glycerol 3-phosphate + Tetradecanoyl-CoA (n-C14:0CoA) ⇌ 1-tetradecanoyl-sn-glycerol 3-phosphate + CoA  (cytosol)
   Genes: S9I_RS18950 and S9I_RS12030
   MetaNetX MNXR28660

36. DTDP-4-Dehydrorhamnose 3, 5-Epimerase, EC 5.1.3.13
   dTDP-4-dehydro-6-deoxy-alpha-D-glucose(2-) → dTDP-4-dehydro-6-deoxy-L-mannose(2-)  (cytosol)
   Genes: S9I_RS14660
   MetaNetX MNXR74752

37. myristoyl-lipoteichoic acid synthesis (n=24), linked, unsubstituted, EC 2.7.8.12
   24 CDPglycerol + Diglucosyl-1,2 dimyristoylglycerol ⇌ 24 CMP + 24 H+ + Myristoyllipoteichoic acid (n=24), linked, unsubstituted  (cytosol)
   Genes: S9I_RS15845
   MetaNetX MNXR28747

38. Myristoyl-lipoteichoic acid synthesis n=24 unlinked D-alanine substituted
   24 D-alanine + 24 ATP + Myristoyllipoteichoic acid (n=24), linked, unsubstituted → 24 AMP + 24 H2O + Myristoyllipoteichoic acid (n=24), linked, D-alanine substituted + 24 Diphosphate  (cytosol)
   Genes: S9I_RS16845
   MetaNetX MNXR94336

39. myristoyl-lipoteichoic acid synthesis (n=24), linked, N-acetylglucosamine substituted, EC 2.7.8.-
   Myristoyllipoteichoic acid (n=24), linked, unsubstituted + 24 UDP-N-acetyl-alpha-D-glucosamine(2-) ⇌ 24 H+ + Myristoyllipoteichoic acid (n=24), linked, N-acetyl-D-glucosamine + 24 UDP  (cytosol)
   Genes: S9I_RS14685
   MetaNetX MNXR67455

40. palmitoyl-lipoteichoic acid synthesis (n=24), linked, unsubstituted, EC 2.7.8.12
   24 CDPglycerol + Diglucosyl-1,2 dipalmitoylglycerol ⇌ 24 CMP + 24 H+ + Palmitoyllipoteichoic acid (n=24), linked, unsubstituted  (cytosol)
   Genes: S9I_RS15845
   MetaNetX MNXR28746

41. Palmitoyl-lipoteichoic acid synthesis n=24 unlinked D-alanine substituted
   24 D-alanine + 24 ATP + Palmitoyllipoteichoic acid (n=24), linked, unsubstituted → 24 AMP + 24 H2O + Palmitoyllipoteichoic acid (n=24), linked, D-alanine substituted + 24 Diphosphate  (cytosol)
   Genes: S9I_RS16845
   MetaNetX MNXR28773

42. palmitoyl-lipoteichoic acid synthesis (n=24), linked, N-acetylglucosamine substituted, EC 2.7.8.-
   Palmitoyllipoteichoic acid (n=24), linked, unsubstituted + 24 UDP-N-acetyl-alpha-D-glucosamine(2-) ⇌ 24 H+ + Palmitoyllipoteichoic acid (n=24), linked, N-acetyl-D-glucosamine + 24 UDP  (cytosol)
   Genes: S9I_RS14685
   MetaNetX MNXR67454

43. anteisopentadecanoyl-lipoteichoic acid synthesis (n=24), linked, unsubstituted, EC 2.7.8.12
   24 CDPglycerol + Diglucosyl-1,2 dianteisopentadecanoylglycerol ⇌ Anteisopentadecanoyllipoteichoic acid (n=24), linked, unsubstituted + 24 CMP + 24 H+  (cytosol)
   Genes: S9I_RS15845
   MetaNetX MNXR28753

44. Anteisopentadecanoyl-lipoteichoic acid synthesis n=24 unlinked D-alanine substituted
   Anteisopentadecanoyllipoteichoic acid (n=24), linked, unsubstituted + 24 D-alanine + 24 ATP → Anteisopentadecanoyllipoteichoic acid (n=24), linked, D-alanine substituted + 24 AMP + 24 H2O + 24 Diphosphate  (cytosol)
   Genes: S9I_RS16845
   MetaNetX MNXR80543

45. anteisopentadecanoyl-lipoteichoic acid synthesis (n=24), linked, N-acetylglucosamine substituted, EC 2.7.8.-
   Anteisopentadecanoyllipoteichoic acid (n=24), linked, unsubstituted + 24 UDP-N-acetyl-alpha-D-glucosamine(2-) ⇌ Anteisopentadecanoyllipoteichoic acid (n=24), linked, N-acetyl-D-glucosamine + 24 H+ + 24 UDP  (cytosol)
   Genes: S9I_RS14685
   MetaNetX MNXR67461

46. anteisoheptadecanoyl-lipoteichoic acid synthesis (n=24), linked, unsubstituted, EC 2.7.8.12
   24 CDPglycerol + Diglucosyl-1,2 dianteisoheptadecanoylglycerol ⇌ Anteisoheptadecanoyllipoteichoic acid (n=24), linked, unsubstituted + 24 CMP + 24 H+  (cytosol)
   Genes: S9I_RS15845
   MetaNetX MNXR28750

47. Anteisoheptadecanoyl-lipoteichoic acid synthesis n=24 linked glucose substituted
   Anteisoheptadecanoyllipoteichoic acid (n=24), linked, unsubstituted + 24 UDPglucose ⇌ Anteisoheptadecanoyllipoteichoic acid (n=24), linked, glucose substituted + 24 H+ + 24 UDP  (cytosol)
   MetaNetX MNXR80538

48. Anteisoheptadecanoyl-lipoteichoic acid synthesis n=24 unlinked D-alanine substituted
   Anteisoheptadecanoyllipoteichoic acid (n=24), linked, unsubstituted + 24 D-alanine + 24 ATP → Anteisoheptadecanoyllipoteichoic acid (n=24), linked, D-alanine substituted + 24 AMP + 24 H2O + 24 Diphosphate  (cytosol)
   Genes: S9I_RS16845
   MetaNetX MNXR28777

49. anteisoheptadecanoyl-lipoteichoic acid synthesis (n=24), linked, N-acetylglucosamine substituted, EC 2.7.8.-
   Anteisoheptadecanoyllipoteichoic acid (n=24), linked, unsubstituted + 24 UDP-N-acetyl-alpha-D-glucosamine(2-) ⇌ Anteisoheptadecanoyllipoteichoic acid (n=24), linked, N-acetyl-D-glucosamine + 24 H+ + 24 UDP  (cytosol)
   Genes: S9I_RS14685
   MetaNetX MNXR67458

50. isotetradecanoyl-lipoteichoic acid synthesis (n=24), linked, unsubstituted, EC 2.7.8.12
   24 CDPglycerol + Diglucosyl-1,2 diisotetradecanoylglycerol ⇌ 24 CMP + 24 H+ + Isotetradecanoyllipoteichoic acid (n=24), linked, unsubstituted  (cytosol)
   Genes: S9I_RS15845
   MetaNetX MNXR28751

51. Isotetradecanoyl-lipoteichoic acid synthesis n=24 unlinked D-alanine substituted
   24 D-alanine + 24 ATP + Isotetradecanoyllipoteichoic acid (n=24), linked, unsubstituted → 24 AMP + 24 H2O + Isotetradecanoyllipoteichoic acid (n=24), linked, D-alanine substituted + 24 Diphosphate  (cytosol)
   Genes: S9I_RS16845
   MetaNetX MNXR28778

52. isotetradecanoyl-lipoteichoic acid synthesis (n=24), linked, N-acetylglucosamine substituted, EC 2.7.8.-
   Isotetradecanoyllipoteichoic acid (n=24), linked, unsubstituted + 24 UDP-N-acetyl-alpha-D-glucosamine(2-) ⇌ 24 H+ + Isotetradecanoyllipoteichoic acid (n=24), linked, N-acetyl-D-glucosamine + 24 UDP  (cytosol)
   Genes: S9I_RS14685
   MetaNetX MNXR67459

53. isopentadecanoyl-lipoteichoic acid synthesis (n=24), linked, unsubstituted, EC 2.7.8.12
   24 CDPglycerol + Diglucosyl-1,2 diisopentadecanoylglycerol ⇌ 24 CMP + 24 H+ + Isopentadecanoyllipoteichoic acid (n=24), linked, unsubstituted  (cytosol)
   Genes: S9I_RS15845
   MetaNetX MNXR28752

54. Isopentadecanoyl-lipoteichoic acid synthesis n=24 unlinked D-alanine substituted
   24 D-alanine + 24 ATP + Isopentadecanoyllipoteichoic acid (n=24), linked, unsubstituted → 24 AMP + 24 H2O + Isopentadecanoyllipoteichoic acid (n=24), linked, D-alanine substituted + 24 Diphosphate  (cytosol)
   Genes: S9I_RS16845
   MetaNetX MNXR28779

55. isopentadecanoyl-lipoteichoic acid synthesis (n=24), linked, N-acetylglucosamine substituted, EC 2.7.8.-
   Isopentadecanoyllipoteichoic acid (n=24), linked, unsubstituted + 24 UDP-N-acetyl-alpha-D-glucosamine(2-) ⇌ 24 H+ + Isopentadecanoyllipoteichoic acid (n=24), linked, N-acetyl-D-glucosamine + 24 UDP  (cytosol)
   Genes: S9I_RS14685
   MetaNetX MNXR67460

56. isohexadecanoyl-lipoteichoic acid synthesis (n=24), linked, unsubstituted, EC 2.7.8.12
   24 CDPglycerol + Diglucosyl-1,2 diisohexadecanoylglycerol ⇌ 24 CMP + 24 H+ + Isohexadecanoyllipoteichoic acid (n=24), linked, unsubstituted  (cytosol)
   Genes: S9I_RS15845
   MetaNetX MNXR28754

57. Isohexadecanoyl-lipoteichoic acid synthesis n=24 unlinked D-alanine substituted
   24 D-alanine + 24 ATP + Isohexadecanoyllipoteichoic acid (n=24), linked, unsubstituted → 24 AMP + 24 H2O + Isohexadecanoyllipoteichoic acid (n=24), linked, D-alanine substituted + 24 Diphosphate  (cytosol)
   Genes: S9I_RS16845
   MetaNetX MNXR28781

58. isohexadecanoyl-lipoteichoic acid synthesis (n=24), linked, N-acetylglucosamine substituted, EC 2.7.8.-
   Isohexadecanoyllipoteichoic acid (n=24), linked, unsubstituted + 24 UDP-N-acetyl-alpha-D-glucosamine(2-) ⇌ 24 H+ + Isohexadecanoyllipoteichoic acid (n=24), linked, N-acetyl-D-glucosamine + 24 UDP  (cytosol)
   Genes: S9I_RS14685
   MetaNetX MNXR67462

59. UDP-N-acetylenolpyruvoylglucosamine reductase, EC 1.1.1.158
   H+ + NADPH + UDP-N-acetyl-3-O-(1-carboxyvinyl)-D-glucosamine → NADP+ + UDP-N-acetylmuramate  (cytosol)
   Genes: S9I_RS16785
   MetaNetX MNXR55988

60. UDP-N-acetylmuramoyl-L-alanine synthetase, EC 6.3.2.8
   L-alanine + ATP + UDP-N-acetylmuramate → ADP + H+ + phosphate + UDP-N-acetylmuramoyl-L-alanine  (cytosol)
   Genes: S9I_RS13285
   MetaNetX MNXR55986

61. UDP-N-acetylmuramoyl-L-alanyl-D-glutamate synthetase, EC 6.3.2.9
   ATP + D-Glutamate + UDP-N-acetylmuramoyl-L-alanine → ADP + H+ + phosphate + UDP-N-acetylmuramoyl-L-alanyl-D-glutamate  (cytosol)
   Genes: S9I_RS08815
   MetaNetX MNXR5205

62. UDP-N-acetylmuramoyl-L-alanyl-D-glutamyl-meso-2,6-diaminopimelate synthetase, EC 6.3.2.13
   meso-2,6-Diaminoheptanedioate + ATP + UDP-N-acetylmuramoyl-L-alanyl-D-glutamate → ADP + H+ + phosphate + UDP-N-acetylmuramoyl-L-alanyl-D-gamma-glutamyl-meso-2,6-diaminopimelate  (cytosol)
   MetaNetX MNXR5186

63. UDP-N-acetylmuramoyl-L-alanyl-D-glutamyl-meso-2,6-diaminopimeloyl-D-alanyl-D-alanine synthetase, EC 6.3.2.15
   D-Alanyl-D-alanine + ATP + UDP-N-acetylmuramoyl-L-alanyl-D-gamma-glutamyl-meso-2,6-diaminopimelate → ADP + H+ + phosphate + UDP-N-acetylmuramoyl-L-alanyl-D-glutamyl-meso-2,6-diaminopimeloyl-D-alanyl-D-alanine  (cytosol)
   MetaNetX MNXR5251

64. Undecaprenyl diphosphate synthase, EC 2.5.1.31
   Farnesyl diphosphate + 8 Isopentenyl diphosphate → 8 Diphosphate + Undecaprenyl diphosphate  (cytosol)
   Genes: S9I_RS15855
   MetaNetX MNXR55990